AGORA2 Clostridium sp ATCC 29733: Galactose metabolism
Organism: Clostridium sp ATCC 29733
3 reactions and 3 genes.

- ATP + D-Galactose → ADP + D-galactopyranose 1-phosphate + H+ in the cytosol. Galactokinase (EC 2.7.1.6), encoded by HMPREF0262_RS13440. MetaNetX MNXR32659.
- D-Glucose 1-phosphate + H+ + UTP ⇌ Diphosphate + UDPglucose in the cytosol. UTP-Glucose-1-Phosphate Uridylyltransferase (EC 2.7.7.9), encoded by HMPREF0262_RS11905. MetaNetX MNXR69105.
- UDPglucose ⇌ UDP-D-galactose(2-) in the cytosol. UDPglucose 4-Epimerase (EC 5.1.3.2), encoded by HMPREF0262_RS07635. KEGG R00291; MetaNetX MNXR105057.